Aromatic Compounds Degradation, B Ketoadipate pathway in an organism or community that the file does not name
Subsystem of SRR9206447.asm1 (Gibbons-Lab/2021_microbiome_course_data), a genome-scale metabolic model of an organism or community that the file does not name. It holds 5 reactions.
The model file names no subsystems; reactions are grouped by the subsystem or pathway that their identifiers have in BiGG, VMH, KEGG or MetaCyc, so a group may be only a fragment of its pathway.

1. Dehydroshikimate dehydratase (DHSKDH), EC 4.2.1.118
   3-Dehydroshikimate → 3,4-Dihydroxybenzoate + H2O  (cytosol)

2. Protocatechuate 3 4 dioxygenase (PCADYOX), EC 1.13.11.3
   3,4-Dihydroxybenzoate + O2 → Cis,cis-Butadiene-1,2,4-tricarboxylate + 2 H+  (cytosol)

3. 3 carboxy cis cis muconate cycloisomerase (MUCCY_kt), EC 5.5.1.2
   Cis,cis-Butadiene-1,2,4-tricarboxylate + H+ → 4-Carboxymuconolactone  (cytosol)

4. 3-oxoadipate enol-lactone hydrolase (OXOAEL), EC 3.1.1.24
   5-Oxo-4,5-dihydrofuran-2-acetate + H2O → 3-Oxoadipate + H+  (cytosol)

5. 3-oxoadipate CoA-transferase (3OADPCOAT), EC 2.8.3.6
   3-Oxoadipate + Succinyl-CoA → 3-Oxoadipyl-CoA + Succinate  (cytosol)